One subsystem of AGORA2 Helicobacter pylori Hp P 25, a genome-scale metabolic model of Helicobacter pylori Hp P 25, version 2.01: 22 reactions and 11 genes.
Reactions are grouped by the subsystem they have in other AGORA2 strains.

reaction | equation | compartment | EC | gene rule | PMID
alcophosphamide:NAD+ oxidoreductase | Aldophosphamide + proton + Nicotinamide adenine dinucleotide - reduced <-> Alcophosphamide + Nicotinamide adenine dinucleotide | cytoplasm | - | AYS10_RS00715 or AYS10_RS06570 | -
2-carboxybenzaldehyde dehydrogenase | Water + Nicotinamide adenine dinucleotide + o-Formylbenzoic acid <-> 2 proton + Nicotinamide adenine dinucleotide - reduced + Phthalate | cytoplasm | - | WP_000860904.1 or AYS10_RS07010 | -
2-chloro-2,5-dihydro-5-oxofuran-2-acetate lyase | proton + 2,3,5-Trichloro-cis,cis-muconate <-> Hydrochloric Acid + 2,5-Dichloro-carboxymethylenebut-2-en-4-olide | cytoplasm | - | WP_001902295.1 | -
3-Chloro-cis,cis-muconate cycloisomerisation | 3-Chloro-cis,cis-muconate + proton <-> Hydrochloric Acid + 4-Carboxymethylenebut-2-en-4-olide | cytoplasm | - | WP_001902295.1 | -
2,5-Dichloro-cis,cis-muconate synthase | Hydrochloric Acid + trans-2-Chlorodienelactone <-> 2,5-Dichloro-cis,cis-muconate + proton | cytoplasm | - | WP_001902295.1 | -
cis-3-Chloro-2-propene-1-ol:NAD+ oxidoreductase | cis-3-Chloro-2-propene-1-ol + Nicotinamide adenine dinucleotide <-> cis-3-Chloroallyl aldehyde + proton + Nicotinamide adenine dinucleotide - reduced | cytoplasm | - | AYS10_RS06570 or AYS10_RS00715 | -
5-deoxy-5-fluorocytidine aminohydrolase | 5-Deoxy-5-fluorocytidine + Water + proton <-> 5-Deoxy-5-fluorouridine + Ammonium | cytoplasm | - | AYS10_RS03945 | -
formaldehyde:NAD+ oxidoreductase (mycothiol-formylating) | formaldehyde + Mycothiol + Nicotinamide adenine dinucleotide <-> proton + Nicotinamide adenine dinucleotide - reduced + S-Formylmycothiol | cytoplasm | - | AYS10_RS07010 or WP_000860904.1 | -
5-fluoromuconolactone lyase (decyclizing) | 2-Fluoro-cis,cis-muconate + proton <-> 5-Fluoromuconolactone | cytoplasm | - | WP_001902295.1 | -
ATP:guanidinoethyyl-methyl-phosphate phosphotransferase | ATP + Guanidinoethyl methyl phosphate <-> ADP + proton + N-Phosphoguanidinoethyl methyl phosphate | cytoplasm | - | AYS10_RS03345 | -
Trichloroethanol:NAD+ Oxidoreductase | Chloral Hydrate + proton + Nicotinamide adenine dinucleotide - reduced -> Trichloroethanol + Water + Nicotinamide adenine dinucleotide | cytoplasm | 1.1.1.1 | AYS10_RS06570 or AYS10_RS00715 | -
4-Hydroxymethylsalicylaldehyde: NAD+ Oxidoreductase | 2-Hydroxy-4-hydroxymethyl-benzaldehyde + Water + Nicotinamide adenine dinucleotide <-> 4-Hydroxymethylsalicylate + 2 proton + Nicotinamide adenine dinucleotide - reduced | cytoplasm | - | AYS10_RS07010 or WP_000860904.1 | -
1-Hydroxy-2-naphthaldehyde: NAD+ Oxidoreductase | 1-Hydroxy-2-naphthaldehyde + Water + Nicotinamide adenine dinucleotide <-> 1-Hydroxy-2-naphthoate + 2 proton + Nicotinamide adenine dinucleotide - reduced | cytoplasm | - | WP_000860904.1 or AYS10_RS07010 | -
4-hydroxy-5-phenyltetrahydro-1,3-oxazin-2-one:NAD+ oxidoreductase | 4-Hydroxy-5-phenyltetrahydro-1,3-oxazin-2-one + Nicotinamide adenine dinucleotide <-> 5-Phenyl-1,3-oxazinane-2,4-dione + proton + Nicotinamide adenine dinucleotide - reduced | cytoplasm | - | AYS10_RS00715 or AYS10_RS06570 | -
ATP:5-methyldeoxycytidine-5-phosphate phosphotransferase | ATP + Deoxy-5-methylcytidylate <-> 5-Methyldeoxycytidine diphosphate + ADP | cytoplasm | - | WP_001148062.1 | -
3-Methylsalicylaldehyde: NAD+ Oxidoreductase | Water + 2-Hydroxy-3-methylbenzaldehyde + Nicotinamide adenine dinucleotide <-> 3-Methylsalicylate + 2 proton + Nicotinamide adenine dinucleotide - reduced | cytoplasm | - | AYS10_RS07010 or WP_000860904.1 | -
1-Naphthaldehyde: NAD+ Oxidoreductase | 1-Naphthaldehyde + Water + Nicotinamide adenine dinucleotide <-> alpha-Naphthoic acid + 2 proton + Nicotinamide adenine dinucleotide - reduced | cytoplasm | - | WP_000860904.1 or AYS10_RS07010 | -
2-Naphthaldehyde: NAD+ Oxidoreductase | 2-Naphthaldehyde + Water + Nicotinamide adenine dinucleotide <-> beta-Naphthoic acid + 2 proton + Nicotinamide adenine dinucleotide - reduced | cytoplasm | - | WP_000860904.1 or AYS10_RS07010 | -
2-phenyl-1,3-propanediol monocarbamate:NAD+ oxidoreductase | 2-Phenyl-1,3-propanediol monocarbamate + Nicotinamide adenine dinucleotide <-> 3-Carbamoyl-2-phenylpropionaldehyde + proton + Nicotinamide adenine dinucleotide - reduced | cytoplasm | - | AYS10_RS06570 or AYS10_RS00715 | -
trans-3-Chloro-2-propene-1-ol:NAD+ oxidoreductase | Nicotinamide adenine dinucleotide + trans-3-Chloro-2-propene-1-ol <-> proton + Nicotinamide adenine dinucleotide - reduced + trans-3-Chloroallyl aldehyde | cytoplasm | - | AYS10_RS00715 or AYS10_RS06570 | -
6-thioinosine 5-monophosphate:NAD+ oxidoreductase | 6-Thioinosine 5-monophosphate + Water + Nicotinamide adenine dinucleotide <-> 6-Thioxanthine 5-monophosphate + proton + Nicotinamide adenine dinucleotide - reduced | cytoplasm | - | WP_001221693.1 | -
ATP:viomycin O-phosphotransferase | ATP + Viomycin <-> ADP + proton + O-Phosphoviomycin | cytoplasm | - | WP_001279264.1 or AYS10_RS04560 | -

Subsystem: Xenobiotics metabolism